One subsystem of KBase model GCF_000014825.1, a genome-scale metabolic model of Rhodopseudomonas palustris BisA53: 10 reactions and 7 genes.
The model file names no subsystems; reactions are grouped by the subsystem or pathway that their identifiers have in BiGG, VMH, KEGG or MetaCyc, so a group may be only a fragment of its pathway.

1. N6-Acetyl-LL-2,6-diaminoheptanedioate amidohydrolase, EC 3.5.1.47
   H2O + N-acetyl-LL-2,6-diaminopimelate ⇌ Acetate + LL-2,6-Diaminopimelate  (cytosol)
   Genes: RPE_RS09175

2. LL-2,6-Diaminoheptanedioate 2-epimerase, EC 5.1.1.7
   LL-2,6-Diaminopimelate ⇌ meso-2,6-Diaminopimelate  (cytosol)
   Genes: RPE_RS01610

3. UDP-N-acetylmuramoyl-L-alanyl-D-glutamate:(L)-meso-2,6-diaminoheptanedioate gamma-ligase (ADP-forming), EC 6.3.2.13
   ATP + meso-2,6-Diaminopimelate + UDP-N-acetylmuramoyl-L-alanyl-D-glutamate → ADP + Phosphate + H+ + UDP-N-acetylmuramoyl-L-alanyl-D-gamma-glutamyl-meso-2-6-diaminopimelate  (cytosol)
   Genes: RPE_RS10550

4. UDP-N-acetylmuramoyl-L-alanyl-D-glutamyl-meso-2,6-diaminoheptanedioate:D-alanyl-D-alanine ligase(ADP-forming), EC 6.3.2.10, 6.3.2.15
   ATP + Ala-Ala + UDP-N-acetylmuramoyl-L-alanyl-D-gamma-glutamyl-meso-2-6-diaminopimelate → ADP + Phosphate + H+ + UDP-N-acetylmuramoyl-L-alanyl-D-glutamyl-6-carboxy-L-lysyl-D-alanyl- D-alanine  (cytosol)

5. meso-2,6-diaminoheptanedioate carboxy-lyase (L-lysine-forming), EC 4.1.1.20
   H+ + meso-2,6-Diaminopimelate → CO2 + L-Lysine  (cytosol)
   Genes: RPE_RS24180

6. N-Succinyl-LL-2,6-diaminoheptanedioate amidohydrolase, EC 3.5.1.18
   H2O + N-Succinyl-L-2,6-diaminopimelate ⇌ Succinate + LL-2,6-Diaminopimelate  (cytosol)
   Genes: RPE_RS03265

7. rxn03012, EC 3.5.99.-
   L-2-Amino-6-oxopimelate → H2O + H+ + tetrahydrodipicolinate  (cytosol)

8. Succinyl-CoA:2,3,4,5-tetrahydropyridine-2,6-dicarboxylate N-succinyltransferase, EC 2.3.1.117
   CoA + N-Succinyl-L-2-amino-6-oxopimelate → H2O + Succinyl-CoA + tetrahydrodipicolinate  (cytosol)
   Genes: RPE_RS03255

9. acetyl-CoA:2-oxoglutarate C-acetyltransferase (thioester-hydrolysing, carboxymethyl forming), EC 2.3.3.14, 4.1.3.21
   H2O + Acetyl-CoA + 2-Oxoglutarate → CoA + H+ + Homocitrate  (cytosol)
   Genes: RPE_RS22575

10. 2,3,4,5-Tetrahydrodipicolinate:NADP+ oxidoreductase, EC 1.3.1.26
   NADPH + H+ + Dihydrodipicolinate → NADP + tetrahydrodipicolinate  (cytosol)

Subsystem: Lysine biosynthesis